Amino sugar and nucleotide sugar metabolism in Saccharopolyspora erythraea (strain NRRL 23338)
Subsystem of Path2Models BMID000000140957, a genome-scale metabolic model of Saccharopolyspora erythraea (strain NRRL 23338). It holds 33 reactions and 71 genes.
The model assigns no subsystems; reactions are grouped by the KEGG pathway of their KEGG reaction, so a group may be only a fragment of its pathway. Arrows are two-way because the pipeline did not curate directions.

1. N-Acetyl-D-glucosamine-6-phosphate amidohydrolase, EC 3.5.1.25
   H2O + N-acetyl-D-glucosamine 6-phosphate <=> acetate + 2-ammonio-2-deoxy-D-glucopyranose 6-phosphate(1-)  (intracellular)
   Genes: nagA or MetaCyc_GD36_207040_MONOMER
   KEGG R02059

2. L-glutamine:D-fructose-6-phosphate isomerase (deaminating), EC 2.6.1.16
   L-glutamine zwitterion + beta-D-fructofuranose 6-phosphate(2-) <=> 2-ammonio-2-deoxy-D-glucopyranose 6-phosphate(1-) + L-glutamate  (intracellular)
   Genes: SACE_RS02455 or glmS or SACE_RS18410 or MetaCyc_GD36_200499_MONOMER or MetaCyc_GD36_206631_MONOMER
   KEGG R00768

3. D-Glucosamine 1-phosphate 1,6-phosphomutase, EC 5.4.2.10, 5.4.2.2
   alpha-D-glucosamine 1-phosphate(1-) <=> 2-ammonio-2-deoxy-D-glucopyranose 6-phosphate(1-)  (intracellular)
   Genes: glmM or MetaCyc_GD36_206642_MONOMER
   KEGG R02060

4. D-glucosamine-6-phosphate aminohydrolase (ketol isomerizing), EC 3.5.99.6
   H2O + 2-ammonio-2-deoxy-D-glucopyranose 6-phosphate(1-) <=> NH4(+) + beta-D-fructofuranose 6-phosphate(2-)  (intracellular)
   Genes: SACE_RS18410 or SACE_RS02455 or glmS or MetaCyc_GD36_200499_MONOMER
   KEGG R00765

5. alpha-D-Glucose 6-phosphate ketol-isomerase, EC 5.3.1.9
   beta-D-fructofuranose 6-phosphate(2-) <=> alpha-D-glucose 6-phosphate(2-)  (intracellular)
   Genes: SACE_RS10555 or MetaCyc_GD36_202145_MONOMER
   KEGG R02740

6. ATP:alpha-D-glucose 6-phosphotransferase, EC 2.7.1.1, 2.7.1.2
   H(+) + alpha-D-glucose 6-phosphate(2-) + ADP <=> ATP + alpha-D-glucose  (intracellular)
   Genes: SACE_RS08365 or SACE_RS34675 or ppgK
   KEGG R01786

7. Polyphosphate:D-glucose 6-phosphotransferase, EC 2.7.1.63
   an oligophosphate + alpha-D-glucose <=> an oligophosphate + alpha-D-glucose 6-phosphate(2-)  (intracellular)
   Genes: ppgK or SACE_RS08365 or SACE_RS34675
   KEGG R02189

8. alpha-D-Glucose 1-phosphate 1,6-phosphomutase, EC 5.4.2.10, 5.4.2.2, 5.4.2.5, 5.4.2.6, 5.4.2.8
   alpha-D-glucose 6-phosphate(2-) <=> alpha-D-glucose 1-phosphate(2-)  (intracellular)
   Genes: MetaCyc_GD36_206642_MONOMER
   KEGG R00959

9. UTP:alpha-D-glucose-1-phosphate uridylyltransferase, EC 2.7.7.9
   H(+) + diphosphate(3-) + UDP-D-glucose(2-) <=> H(+) + UTP (3-) + alpha-D-glucose 1-phosphate(2-)  (intracellular)
   Genes: SACE_RS03810 or MetaCyc_GD36_200769_MONOMER
   KEGG R00289

10. UDP-glucose:alpha-D-galactose-1-phosphate uridylyltransferase, EC 2.7.7.12
   alpha-D-galactose 1-phosphate(2-) + UDP-D-glucose(2-) <=> alpha-D-glucose 1-phosphate(2-) + UDP-alpha-D-galactose  (intracellular)
   Genes: galT
   KEGG R00955

11. CTP:alpha-D-glucose-1-phosphate cytidylyltransferase, EC 2.7.7.33
   H(+) + diphosphate(3-) + CDP-D-glucose(2-) <=> H(+) + CTP(3-) + alpha-D-glucose 1-phosphate(2-)  (intracellular)
   KEGG R00956

12. UDP-glucose 4-epimerase, EC 5.1.3.2
   UDP-D-glucose(2-) <=> UDP-alpha-D-galactose  (intracellular)
   Genes: SACE_RS07550 or galE or SACE_RS16220 or SACE_RS18075 or SACE_RS18985 or SACE_RS27290 or SACE_RS33535 or MetaCyc_GD36_201532_MONOMER or MetaCyc_GD36_201768_MONOMER or MetaCyc_GD36_203302_MONOMER or MetaCyc_GD36_203684_MONOMER or MetaCyc_GD36_205567_MONOMER or MetaCyc_GD36_206816_MONOMER
   KEGG R00291

13. UTP:alpha-D-galactose-1-phosphate uridylyltransferase, EC 2.7.7.10
   H(+) + diphosphate(3-) + UDP-alpha-D-galactose <=> H(+) + UTP (3-) + alpha-D-galactose 1-phosphate(2-)  (intracellular)
   Genes: galT or MetaCyc_GD36_200759_MONOMER
   KEGG R00502

14. ATP:D-galactose 1-phosphotransferase, EC 2.7.1.6
   H(+) + alpha-D-galactose 1-phosphate(2-) + ADP <=> ATP + D-galactopyranose  (intracellular)
   Genes: galK
   KEGG R01092

15. UTP:N-acetyl-alpha-D-glucosamine-1-phosphate uridylyltransferase, EC 2.7.7.23
   H(+) + diphosphate(3-) + UDP-N-acetyl-alpha-D-glucosamine(2-) <=> H(+) + UTP (3-) + N-acetyl-alpha-D-glucosamine 1-phosphate(2-)  (intracellular)
   Genes: glmU or MetaCyc_GD36_200812_MONOMER
   KEGG R00416

16. Acetyl-CoA:D-glucosamine-1-phosphate N-acetyltransferase, EC 2.3.1.157
   H(+) + CoA + N-acetyl-alpha-D-glucosamine 1-phosphate(2-) <=> acetyl-CoA(4-) + alpha-D-glucosamine 1-phosphate(1-)  (intracellular)
   Genes: glmU
   KEGG R05332

17. acetyl-CoA:D-glucosamine-6-phosphate N-acetyltransferase, EC 2.3.1.4
   H(+) + CoA + N-acetyl-D-glucosamine 6-phosphate <=> acetyl-CoA(4-) + 2-ammonio-2-deoxy-D-glucopyranose 6-phosphate(1-)  (intracellular)
   Genes: nagA
   KEGG R02058

18. ATP:D-fructose 6-phosphotransferase, EC 2.7.1.1, 2.7.1.4
   H(+) + ADP + beta-D-fructofuranose 6-phosphate(2-) <=> beta-D-fructofuranose + ATP  (intracellular)
   Genes: SACE_RS03185 or MetaCyc_GD36_200645_MONOMER or MetaCyc_GD36_205117_MONOMER
   KEGG R00760, R00867

19. D-mannose-6-phosphate aldose-ketose-isomerase, EC 5.3.1.8
   beta-D-fructofuranose 6-phosphate(2-) <=> D-mannopyranose 6-phosphate(2-)  (intracellular)
   Genes: SACE_RS29900 or manA or MetaCyc_GD36_206092_MONOMER or MetaCyc_GD36_206323_MONOMER
   KEGG R00772, R01819

20. D-mannose 6-phosphate 1,6-phosphomutase, EC 5.4.2.8
   alpha-D-mannose 1-phosphate(2-) <=> D-mannopyranose 6-phosphate(2-)  (intracellular)
   Genes: SACE_RS31065 or SACE_RS31495 or MetaCyc_GD36_206642_MONOMER or MetaCyc_GD36_206326_MONOMER or MetaCyc_GD36_206413_MONOMER
   KEGG R01818

21. UDP-6-sulfo-6-deoxyglucose sulfohydrolase, EC 3.13.1.1
   H2O + UDP-alpha-D-6-sulfoquinovose <=> UDP-D-glucose(2-) + HSO(3)(-)  (intracellular)
   Genes: SACE_RS27275 or MetaCyc_GD36_205564_MONOMER
   KEGG R05775

22. UDP-glucose:NAD+ 6-oxidoreductase, EC 1.1.1.22
   H2O + UDP-D-glucose(2-) + 2 NAD(+) <=> 3 H(+) + 2 NADH(2-) + UDP-alpha-D-glucuronate(3-)  (intracellular)
   Genes: SACE_RS00445 or SACE_RS26660 or SACE_RS26665 or MetaCyc_GD36_200092_MONOMER or MetaCyc_GD36_205440_MONOMER or MetaCyc_GD36_205441_MONOMER
   KEGG R00286

23. UDP-N-acetylmuramate:NADP+ oxidoreductase, EC 1.1.1.158
   H(+) + NADH(2-) + UDP-N-acetyl-3-O-(1-carboxylatovinyl)-alpha-D-glucosamine <=> UDP-N-acetyl-alpha-D-muramate + NAD(+)  (intracellular)
   Genes: SACE_RS33640
   KEGG R03191

24. UDP-N-acetylmuramate:NADP+ oxidoreductase, EC 1.1.1.158
   H(+) + UDP-N-acetyl-3-O-(1-carboxylatovinyl)-alpha-D-glucosamine + NADPH <=> NADP(+) + UDP-N-acetyl-alpha-D-muramate  (intracellular)
   Genes: SACE_RS33640 or MetaCyc_GD36_206838_MONOMER
   KEGG R03192

25. UDP-D-glucuronate carboxy-lyase (UDP-D-xylose-forming), EC 4.1.1.35
   H(+) + UDP-alpha-D-glucuronate(3-) <=> CO(2) + UDP-alpha-D-xylose  (intracellular)
   KEGG R01384

26. Phosphoenolpyruvate:UDP-N-acetyl-D-glucosamine 1-carboxyvinyl-transferase, EC 2.5.1.7
   UDP-N-acetyl-alpha-D-glucosamine(2-) + phosphoenolpyruvate <=> UDP-N-acetyl-3-O-(1-carboxylatovinyl)-alpha-D-glucosamine + phosphate  (intracellular)
   Genes: murA or MetaCyc_GD36_206134_MONOMER
   KEGG R00660

27. N-acetylmuramate 6-phosphate hydro-lyase (N-acetyl-D-glucosamine 6-phosphate forming), EC 4.2.1.126
   (R)-lactate + N-acetyl-D-glucosamine 6-phosphate <=> N-acetyl-beta-muramate 6-phosphate + H2O  (intracellular)
   Genes: murQ or MetaCyc_GD36_200352_MONOMER
   KEGG R08555

28. chitobiose N-acetylglucosaminohydrolase, EC 3.2.1.52
   N,N'-diacetylchitobiose + H2O <=> 2 N-acetyl-D-glucosamine  (intracellular)
   Genes: SACE_RS01780 or SACE_RS18675
   KEGG R00022, R06141

29. D-Mannitol:NAD+ 2-oxidoreductase, EC 3.2.1.14
   H2O + chitin <=> N-acetyl-D-glucosamine + chitin  (intracellular)
   Genes: SACE_RS10910 or SACE_RS18845 or SACE_RS25520 or SACE_RS31540 or SACE_RS31545
   KEGG R01206, R06081

30. [1,4-(N-Acetyl-beta-D-glucosaminyl)]n glycanohydrolase, EC 3.2.1.14
   H2O + chitin <=> N-acetyl-D-glucosaminide + chitin  (intracellular)
   Genes: SACE_RS10910 or SACE_RS18845 or SACE_RS25520 or SACE_RS31540 or SACE_RS31545
   KEGG R02334, R06082

31. Protein-N(pai)-phosphohistidine:sugar N(pai)-phosphotransferase, EC 2.7.1.69
   2 H(+) + N-acetyl-D-glucosamine 6-phosphate + Protein histidine <=> N-acetyl-D-glucosamine + Protein N(pi)-phospho-L-histidine  (intracellular)
   Genes: SACE_RS10075 or SACE_RS10085 or SACE_RS10090
   KEGG R05199

32. GTP:alpha-D-mannose-1-phosphate guanylyltransferase, EC 2.7.7.13
   H(+) + GTP + alpha-D-mannose 1-phosphate(2-) <=> diphosphate(3-) + GDP-alpha-D-mannose  (intracellular)
   Genes: manB or MetaCyc_GD36_206336_MONOMER
   KEGG R00885

33. GDP:D-mannose-1-phosphate guanylyltransferase, EC 2.7.7.22
   H(+) + GDP-alpha-D-mannose + phosphate <=> H(+) + GDP(2-) + alpha-D-mannose 1-phosphate(2-)  (intracellular)
   Genes: manB
   KEGG R00883